AGORA 1.03 Bifidobacterium longum NCC2705: Tyrosine metabolism
Organism: Bifidobacterium longum NCC2705
3 reactions and 2 genes.

1. Arogenate dehydrogenase (NAD+) (L_AROND)
   L-Arogenate + Nicotinamide adenine dinucleotide <=> carbon dioxide + Nicotinamide adenine dinucleotide - reduced + L-tyrosine  (cytosol)
   Genes: 206672.9.peg.242

2. Arogenate dehydrogenase (NADP+) (L_ARONR)
   L-Arogenate + Nicotinamide adenine dinucleotide phosphate <=> carbon dioxide + Nicotinamide adenine dinucleotide phosphate - reduced + L-tyrosine  (cytosol)
   Genes: 206672.9.peg.242

3. Tyrosine Transaminase (TYRTA), EC 2.6.1.1, 2.6.1.5, 2.6.1.57
   2-Oxoglutarate + L-tyrosine <=> 3-(4-hydroxyphenyl)pyruvate + L-glutamate(1-)  (cytosol)
   Genes: 206672.9.peg.145

Genes: 206672.9.peg.242, 206672.9.peg.145